Chloroalkane and chloroalkene degradation in Lactobacillus crispatus
Subsystem of Lactobacillus crispatus strain JCM 5810 (Tjmoutinho/Lactobacillus), a genome-scale metabolic model of Lactobacillus crispatus. It holds 3 reactions and 2 genes.
The model file names no subsystems; reactions are grouped by the subsystem or pathway that their identifiers have in BiGG, VMH, KEGG or MetaCyc, so a group may be only a fragment of its pathway.

1. trans-3-Chloro-2-propene-1-ol:NAD+ oxidoreductase, EC 1.1.1.1
   NAD + trans-3-Chloro-2-propene-1-ol ⇌ NADH + H+ + 3-Chloroallyl aldehyde  (cytosol)
   Genes: 47770__SBML_DOT%SBML_DOT__peg_._374

2. cis-3-Chloro-2-propene-1-ol:NAD+ oxidoreductase, EC 1.1.1.1
   NAD + cis-3-Chloro-2-propene-1-ol ⇌ NADH + H+ + cis-3-Chloroallyl aldehyde  (cytosol)
   Genes: 47770__SBML_DOT%SBML_DOT__peg_._374

3. dichloromethane chloride-lyase (adding H2O; chloride-hydrolysing; formaldehyde-forming), EC 4.5.1.3
   H2O + Dichloromethane ⇌ Formaldehyde + 2 H+ + 2 Cl-  (cytosol)
   Genes: 47770__SBML_DOT%SBML_DOT__peg_._555

Genes: 47770__SBML_DOT%SBML_DOT__peg_._374, 47770__SBML_DOT%SBML_DOT__peg_._555